AGORA 1.03 Filifactor alocis ATCC 35896: Methionine and cysteine metabolism
Organism: Filifactor alocis ATCC 35896
21 reactions and 12 genes.

1. Adenosylhomocysteinase (AHC)
   S-Adenosyl-L-homocysteine + H2O <=> Adenosine + L-homocysteine  (cytosol)
   Genes: g.26890.CDS.810

2. O-Acetyl-L-homoserine acetate-lyase (AHSERL3)
   O-Acetyl-L-homoserine + Reduced thioredoxin + thiosulfate(2-) <=> acetate + H+ + L-homocysteine + Sulfite + Oxidized thioredoxin  (cytosol)
   Genes: 546269.3.peg.538

3. cysteine synthase (Thiosulfate) (CYSS3r)
   O-Acetyl-L-serine + Reduced thioredoxin + thiosulfate(2-) <=> acetate + L-cysteine + H+ + Sulfite + Oxidized thioredoxin  (cytosol)
   Genes: 546269.3.peg.389

4. Cysteine Desulfhydrase (CYSDS), EC 4.4.1.1, 4.4.1.28, 4.4.1.8
   L-cysteine + H2O => Hydrogen sulfide + Ammonium + pyruvate  (cytosol)

5. O-acetylhomoserine (thiol)-lyase (AHSERL2), EC 2.5.1.49
   O-Acetyl-L-homoserine + Hydrogen sulfide => acetate + H+ + L-homocysteine  (cytosol)
   Genes: 546269.3.peg.538

6. Cystathionine Beta-Synthase (CYSTS), EC 4.2.1.22
   L-homocysteine + L-serine => L-cystathionine + H2O  (cytosol)

7. Cystathionine G-Lyase (CYSTGL), EC 4.4.1.1
   L-cystathionine + H2O => 2-Oxobutanoate + L-cysteine + Ammonium  (cytosol)

8. O-Acetyl-L-homoserine succinate-lyase (adding cysteine) (METB1), EC 2.5.1.48
   O-Acetyl-L-homoserine + L-cysteine => acetate + L-cystathionine + H+  (cytosol)

9. O-succinylhomoserine lyase (L-cysteine) (SHSL1), EC 2.5.1.48
   L-cysteine + O-Succinyl-L-homoserine => L-cystathionine + H+ + Succinate  (cytosol)

10. 5-MethyltetrahydrofolateL-homocysteine S-methyltransferase (METSr)
   5-Methyltetrahydrofolate + L-homocysteine <=> H+ + L-methionine + 5,6,7,8-Tetrahydrofolate  (cytosol)
   Genes: 546269.3.peg.1000

11. Methionine Adenosyltransferase (METAT), EC 2.5.1.6
   ATP + H2O + L-methionine => S-Adenosyl-L-methionine + phosphate + Diphosphate  (cytosol)
   Genes: g.26890.CDS.542

12. cysteine synthase (CYSS), EC 2.5.1.47, 2.5.1.65
   O-Acetyl-L-serine + Hydrogen sulfide => acetate + L-cysteine + H+  (cytosol)
   Genes: 546269.3.peg.389

13. O-succinylhomoserine lyase (H2S), irreversible (SHSL2), EC 2.5.1.-, 2.5.1.48
   Hydrogen sulfide + O-Succinyl-L-homoserine => H+ + L-homocysteine + Succinate  (cytosol)

14. S-adenosylhomocysteine nucleosidase reversible (AHCYSNS_r), EC 3.2.2.9
   S-Adenosyl-L-homocysteine + H2O <=> Adenine + S-Ribosyl-L-homocysteine  (cytosol)
   Genes: g.26890.CDS.1294 and g.26890.CDS.1294

15. ribosylhomocysteinase (RHC)
   H2O + S-Ribosyl-L-homocysteine => L-homocysteine + D-ribose  (cytosol)

16. S-ribosylhomocysteine cleavage enzyme (RHCCE), EC 4.4.1.21
   S-Ribosyl-L-homocysteine => 4,5-dihydroxy-2,3-pentanedione + L-homocysteine  (cytosol)

17. homoserine O-trans-acetylase (HSERTA), EC 2.3.1.31
   Acetyl-CoA + L-homoserine <=> O-Acetyl-L-homoserine + CoA  (cytosol)
   Genes: g.26890.CDS.201

18. homoserine O-succinyltransferase (HSST), EC 2.3.1.46
   L-homoserine + Succinyl-CoA => CoA + O-Succinyl-L-homoserine  (cytosol)
   Genes: 546269.3.peg.537

19. 3-Mercaptopyruvate Sulfurtransferase (MCPST), EC 2.8.1.2
   hydrogen cyanide + 3-mercaptopyruvate => H+ + pyruvate + thiocyanate  (cytosol)
   Genes: g.26890.CDS.1814

20. Serine acetyltransferase (EC 2.3.1.30) (SERATi)
   Acetyl-CoA + L-serine => O-Acetyl-L-serine + CoA  (cytosol)
   Genes: 546269.3.peg.388

21. L-Serine Ammonia-Lyase Ec:4.3.1.17 (r0060)
   L-serine => Ammonium + pyruvate  (cytosol)
   Genes: g.26890.CDS.224 and g.26890.CDS.826

Genes: g.26890.CDS.810, g.26890.CDS.1294, 546269.3.peg.538, 546269.3.peg.389, g.26890.CDS.201, 546269.3.peg.537, g.26890.CDS.1814, g.26890.CDS.542, 546269.3.peg.1000, 546269.3.peg.388, g.26890.CDS.224, g.26890.CDS.826